Fructose and mannose metabolism in Salmonella typhimurium (strain 14028s / SGSC 2262)
Subsystem of Path2Models BMID000000141920, a genome-scale metabolic model of Salmonella typhimurium (strain 14028s / SGSC 2262). It holds 34 reactions and 77 genes.
The model assigns no subsystems; reactions are grouped by the KEGG pathway of their KEGG reaction, so a group may be only a fragment of its pathway. Arrows are two-way because the pipeline did not curate directions.

1. D-fructose-1,6-bisphosphate D-glyceraldehyde-3-phosphate-lyase (glycerone-phosphate-forming), EC 4.1.2.13
   D-fructofuranose 1,6-bisphosphate(4-) <=> D-glyceraldehyde 3-phosphate + glycerone phosphate  (intracellular)
   Genes: STM14_2642 or STM14_3708 or MetaCyc_GH9O_692_MONOMER or MetaCyc_GH9O_880_MONOMER or MetaCyc_GH9O_3619_MONOMER or MetaCyc_GH9O_3816_MONOMER or MetaCyc_GH9O_4688_MONOMER or MetaCyc_GH9O_4971_MONOMER or MetaCyc_GH9O_5042_MONOMER

2. D-glyceraldehyde-3-phosphate aldose-ketose-isomerase, EC 5.3.1.1
   glycerone phosphate <=> D-glyceraldehyde 3-phosphate  (intracellular)
   Genes: STM14_4906 or MetaCyc_GH9O_5045_MONOMER

3. D-Fructose 1-phosphate D-glyceraldehyde-3-phosphate-lyase, EC 4.1.2.13
   D-glyceraldehyde + glycerone phosphate <=> D-fructofuranose 1-phosphate(2-)  (intracellular)
   Genes: STM14_2642 or STM14_3708 or MetaCyc_GH9O_692_MONOMER or MetaCyc_GH9O_880_MONOMER or MetaCyc_GH9O_3619_MONOMER or MetaCyc_GH9O_3816_MONOMER or MetaCyc_GH9O_4971_MONOMER or MetaCyc_GH9O_5042_MONOMER

4. Protein-N(pai)-phosphohistidine:sugar N(pai)-phosphotransferase, EC 2.7.1.69
   2 H(+) + Protein histidine + D-fructofuranose 1-phosphate(2-) <=> beta-D-fructofuranose + Protein N(pi)-phospho-L-histidine  (intracellular)
   Genes: STM14_2721 or STM14_2723 or STM14_4653

5. Protein-N(pai)-phosphohistidine:sugar N(pai)-phosphotransferase, EC 2.7.1.69
   2 H(+) + Protein histidine + D-sorbitol-6-phosphate <=> D-mannitol + Protein N(pi)-phospho-L-histidine  (intracellular)
   Genes: STM14_4443

6. Protein-N(pai)-phosphohistidine:sugar N(pai)-phosphotransferase, EC 2.7.1.69
   2 H(+) + D-mannopyranose 6-phosphate(2-) + Protein histidine <=> D-mannopyranose + Protein N(pi)-phospho-L-histidine  (intracellular)
   Genes: STM14_0670 or STM14_0671 or STM14_0672 or STM14_0673 or STM14_2212 or STM14_2213 or STM14_2214 or STM14_4545 or STM14_4546 or STM14_4547 or STM14_4548 or STM14_5449 or STM14_5450 or STM14_5451 or STM14_5452

7. Protein-N(pai)-phosphohistidine:sugar N(pai)-phosphotransferase, EC 2.7.1.69
   2 H(+) + D-glucitol 6-phosphate + Protein histidine <=> D-glucitol + Protein N(pi)-phospho-L-histidine  (intracellular)
   Genes: STM14_3316 or STM14_3317 or STM14_3422 or STM14_3423 or STM14_3424

8. ATP:D-mannose 6-phosphotransferase, EC 2.7.1.1, 2.7.1.7
   H(+) + D-mannopyranose 6-phosphate(2-) + ADP <=> D-mannopyranose + ATP  (intracellular)
   Genes: STM14_0670 or STM14_0671 or STM14_0672 or STM14_0673 or STM14_2212 or STM14_2213 or STM14_2214 or STM14_4545 or STM14_4546 or STM14_4547 or STM14_4548 or STM14_5449 or STM14_5450 or STM14_5451 or STM14_5452

9. alpha-D-Glucose aldose-ketose-isomerase, EC 5.3.1.5
   alpha-D-glucose <=> beta-D-fructofuranose  (intracellular)
   Genes: STM14_4414

10. ATP:D-fructose 6-phosphotransferase, EC 2.7.1.1, 2.7.1.4
   H(+) + ADP + beta-D-fructofuranose 6-phosphate(2-) <=> beta-D-fructofuranose + ATP  (intracellular)
   Genes: STM14_0465 or STM14_4890

11. ATP:D-fructose 1-phosphotransferase, EC 2.7.1.3
   H(+) + ADP + D-fructofuranose 1-phosphate(2-) <=> beta-D-fructofuranose + ATP  (intracellular)
   Genes: STM14_2721 or STM14_2723 or STM14_4653

12. ATP:D-fructose-1-phosphate 6-phosphotransferase, EC 2.7.1.56
   H(+) + D-fructofuranose 1,6-bisphosphate(4-) + ADP <=> ATP + D-fructofuranose 1-phosphate(2-)  (intracellular)
   Genes: STM14_2722 or MetaCyc_GH9O_801_MONOMER

13. L-Rhamnulose-1-phosphate lactaldehyde-lyase, EC 4.1.2.19
   (S)-lactaldehyde + glycerone phosphate <=> L-rhamnulose 1-phosphate(2-)  (intracellular)
   Genes: STM14_4864 or MetaCyc_GH9O_5001_MONOMER

14. ATP:L-rhamnulose 1-phosphotransferase, EC 2.7.1.5
   H(+) + L-rhamnulose 1-phosphate(2-) + ADP <=> L-rhamnulose + ATP  (intracellular)
   Genes: STM14_4866 or MetaCyc_GH9O_5003_MONOMER

15. L-Rhamnose ketol-isomerase, EC 5.3.1.14
   L-rhamnulose <=> L-rhamnopyranose  (intracellular)
   Genes: STM14_4865 or MetaCyc_GH9O_5002_MONOMER

16. R02438
   L-rhamnofuranose <=> L-rhamnopyranose  (intracellular)

17. L-Fuculose-1-phosphate lactaldehyde-lyase, EC 4.1.2.17
   (S)-lactaldehyde + glycerone phosphate <=> L-fuculose 1-phosphate(2-)  (intracellular)
   Genes: STM14_3587 or MetaCyc_GH9O_3691_MONOMER

18. ATP:L-fuculose 1-phosphotransferase, EC 2.7.1.51
   H(+) + L-fuculose 1-phosphate(2-) + ADP <=> L-fuculose + ATP  (intracellular)
   Genes: STM14_3591 or MetaCyc_GH9O_3697_MONOMER

19. L-fucose aldose-ketose-isomerase, EC 5.3.1.25, 5.3.1.3
   L-fuculose <=> L-fucose  (intracellular)
   Genes: STM14_3590 or MetaCyc_GH9O_3695_MONOMER

20. ATP:D-fructose-6-phosphate 1-phosphotransferase, EC 2.7.1.11
   H(+) + D-fructofuranose 1,6-bisphosphate(4-) + ADP <=> ATP + beta-D-fructofuranose 6-phosphate(2-)  (intracellular)
   Genes: STM14_1610 or STM14_3940 or STM14_4885 or STM14_4911 or STM14_5302 or MetaCyc_GH9O_2011_MONOMER or MetaCyc_GH9O_5024_MONOMER

21. D-Fructose-1,6-bisphosphate 1-phosphohydrolase, EC 3.1.3.11
   H2O + D-fructofuranose 1,6-bisphosphate(4-) <=> beta-D-fructofuranose 6-phosphate(2-) + phosphate  (intracellular)
   Genes: STM14_4911 or STM14_5302 or STM14_1610 or STM14_3940 or STM14_4885 or MetaCyc_GH9O_5050_MONOMER or MetaCyc_GH9O_5545_MONOMER

22. D-Mannitol-1-phosphate:NAD+ 5-oxidoreductase, EC 1.1.1.140, 1.1.1.17
   H(+) + NADH(2-) + beta-D-fructofuranose 6-phosphate(2-) <=> NAD(+) + D-sorbitol-6-phosphate  (intracellular)
   Genes: STM14_4444 or MetaCyc_GH9O_3516_MONOMER

23. D-sorbitol-6-phosphate:NAD 2-oxidoreductase, EC 1.1.1.140
   H(+) + NADH(2-) + beta-D-fructofuranose 6-phosphate(2-) <=> D-glucitol 6-phosphate + NAD(+)  (intracellular)
   Genes: STM14_3425

24. D-mannose-6-phosphate aldose-ketose-isomerase, EC 5.3.1.8
   beta-D-fructofuranose 6-phosphate(2-) <=> D-mannopyranose 6-phosphate(2-)  (intracellular)
   Genes: STM14_1769 or MetaCyc_GH9O_1849_MONOMER

25. D-mannose 6-phosphate 1,6-phosphomutase, EC 5.4.2.8
   alpha-D-mannose 1-phosphate(2-) <=> D-mannopyranose 6-phosphate(2-)  (intracellular)
   Genes: STM14_2577 or STM14_2598 or MetaCyc_GH9O_924_MONOMER

26. diphosphate:D-fructose-6-phosphate 1-phosphotransferase, EC 2.7.1.90
   H(+) + D-fructofuranose 1,6-bisphosphate(4-) + phosphate <=> diphosphate(3-) + beta-D-fructofuranose 6-phosphate(2-)  (intracellular)
   Genes: STM14_1610 or STM14_3940 or STM14_4885 or STM14_4911 or STM14_5302 or MetaCyc_GH9O_2011_MONOMER or MetaCyc_GH9O_5024_MONOMER

27. GTP:alpha-D-mannose-1-phosphate guanylyltransferase, EC 2.7.7.13
   H(+) + GTP + alpha-D-mannose 1-phosphate(2-) <=> diphosphate(3-) + GDP-alpha-D-mannose  (intracellular)
   Genes: STM14_2600 or MetaCyc_GH9O_923_MONOMER

28. GDP-mannose 4,6-hydro-lyase (GDP-4-dehydro-6-deoxy-D-mannose-forming), EC 4.2.1.47
   H2O + GDP-4-dehydro-6-deoxy-alpha-D-mannose(2-) <=> GDP-alpha-D-mannose  (intracellular)
   Genes: STM14_2604

29. GDP:D-mannose-1-phosphate guanylyltransferase, EC 2.7.7.22
   H(+) + GDP-alpha-D-mannose + phosphate <=> H(+) + GDP(2-) + alpha-D-mannose 1-phosphate(2-)  (intracellular)
   Genes: STM14_2600

30. GDP-mannose:3-phosphoglycerate 3-a-D-mannosyltransferase, EC 2.4.1.217
   H(+) + 2-(alpha-D-mannosyl)-3-phosphonatoglycerate(3-) + GDP(2-) <=> H(+) + 3-phospho-D-glycerate + GDP-alpha-D-mannose  (intracellular)

31. GDP-L-fucose:NADP+ 4-oxidoreductase (3,5-epimerizing), EC 1.1.1.271
   H(+) + GDP-4-dehydro-6-deoxy-alpha-D-mannose(2-) + NADPH <=> GDP-beta-L-fucose(2-) + NADP(+)  (intracellular)
   Genes: STM14_2603

32. R02261, EC 4.1.2.-
   pyruvate + (S)-lactaldehyde <=> 2-dehydro-3-deoxy-L-rhamnonate  (intracellular)
   Genes: STM14_2826

33. L-Rhamnonate hydro-lyase, EC 4.2.1.90
   H2O + 2-dehydro-3-deoxy-L-rhamnonate <=> L-rhamnonate  (intracellular)
   Genes: STM14_2828

34. alpha-D-mannosyl-3-phosphoglycerate phosphohydrolase, EC 3.1.3.70
   2-(alpha-D-mannosyl)-D-glycerate + phosphate <=> 2-(alpha-D-mannosyl)-3-phosphonatoglycerate(3-) + H2O  (intracellular)
   Genes: STM14_2407 or MetaCyc_GH9O_1160_MONOMER